AGORA2 Campylobacter coli 151 9: Beta-alanine metabolism
Organism: Campylobacter coli 151 9
8 reactions and 10 genes.

1. 2,2-iminodipropanoate:NAD+ oxidoreductase (L-alanine-forming) (22IDPOR)
   Alanopine + H2O + NAD+ <-> L-alanine + H+ + NADH + Pyruvate  (cytosol)
   Genes: WP_002800057.1

2. 2,3-diaminopropanoate ammonia-lyase (23DAPAL)
   2,3-diaminopropionate + H2O <-> 2 Ammonium + Pyruvate  (cytosol)
   Genes: WP_002780366.1

3. Aminobutyraldehyde Dehydrogenase (ABUTD), EC 1.2.1.-, 1.2.1.19, 1.2.1.3
   4-Aminobutanal + H2O + NAD+ -> 4-Aminobutanoate + 2 H+ + NADH  (cytosol)
   Genes: aldA or (CCO8_RS02605 or WP_002783302.1) or CCO8_RS06740
   Rhea 19108; KEGG R02549; MetaNetX MNXR95191

4. 4-Aminobutyraldehyde:nad[c]+ oxidoreductase (ABUTR), EC 1.2.1.3
   4-Aminobutanal + H2O + NADP+ <-> 4-Aminobutanoate + 2 H+ + NADPH  (cytosol)
   Genes: aldA
   MetaNetX MNXR14923

5. 3-Aminopropanoate:2-oxoglutarate aminotransferase, irreversible (AMAMTi), EC 2.6.1.19, 2.6.1.55
   L-glutamate + 3-oxopropanoate -> 2-Oxoglutarate + beta-alanine  (cytosol)
   Genes: WP_002837097.1
   MetaNetX MNXR32735

6. Aspartate 1-Decarboxylase (ASP1DC), EC 4.1.1.11, 4.1.1.15
   L-aspartate + H+ -> beta-alanine + CO2  (cytosol)
   Genes: 887285.3.324.peg
   Rhea 19500; KEGG R00489; MetaNetX MNXR96077

7. beta-Alanyl-CoA cmmonia-lyase (BACOAAL)
   beta-Alanyl-CoA <-> H+ + Ammonium + acryloyl-CoA(4-)  (cytosol)
   Genes: CCO8_RS07850 or WP_002836116.1

8. Beta-Aminopropion Aldehyde:NAD+ Oxidoreductase (BAMPPALDOX)
   beta-Aminopropion aldehyde + H2O + NAD+ -> beta-alanine + 2 H+ + NADH  (cytosol)
   Genes: aldA or CCO8_RS06740
   MetaNetX MNXR95891